A KEGG organism pathway
Organism: Petrimonas mucosa (Prokaryotes > Bacteria > Bacteroidota > Petrimonas)
Genes are placed on KEGG's reference pathway by orthology. The organism may not use every step.

Reaction sequence 1
1. beta-D-Glucose 6-phosphate <=> D-Glucono-1,5-lactone 6-phosphate. beta-D-Glucose 6-phosphate + NADP+ <=> D-Glucono-1,5-lactone 6-phosphate + NADPH + H+ (R02736, EC 1.1.1.363, 1.1.1.49). Catalysed by glucose-6-phosphate 1-dehydrogenase: zwf (ING2E5A_1284). Alternatively: beta-D-Glucose 6-phosphate + NAD+ <=> D-Glucono-1,5-lactone 6-phosphate + NADH + H+ (R10907, EC 1.1.1.363). Catalysed by glucose-6-phosphate 1-dehydrogenase: zwf.
2. D-Glucono-1,5-lactone 6-phosphate <=> 6-Phospho-D-gluconate. D-Glucono-1,5-lactone 6-phosphate + H2O <=> 6-Phospho-D-gluconate (R02035, EC 3.1.1.31). Catalysed by 6-phosphogluconolactonase: pgl3 (ING2E5A_1285); 6-phosphogluconolactonase: pgl5 (ING2E5A_1484).
3. 6-Phospho-D-gluconate <=> D-Ribulose 5-phosphate. 6-Phospho-D-gluconate + NADP+ <=> D-Ribulose 5-phosphate + CO2 + NADPH + H+ (R01528, EC 1.1.1.44). Catalysed by 6-phosphogluconate dehydrogenase: gnd (ING2E5A_0405). Alternatively: 6-Phospho-D-gluconate + NAD+ <=> D-Ribulose 5-phosphate + CO2 + NADH + H+ (R10221, EC 1.1.1.343). Catalysed by 6-phosphogluconate dehydrogenase: gnd.

Reaction sequence 2
1. Acetyl-CoA <=> Acetyl phosphate. Acetyl-CoA + Orthophosphate <=> CoA + Acetyl phosphate (R00230, EC 2.3.1.8). Catalysed by phosphate acetyltransferase: pta (ING2E5A_0730).
2. Acetyl phosphate <=> Acetate. ATP + Acetate <=> ADP + Acetyl phosphate (R00315, EC 2.7.2.1). Catalysed by acetate kinase: ackA (ING2E5A_0728).

Reaction sequence 3
1. (S)-Malate <=> Pyruvate + CO2. (S)-Malate + NADP+ <=> Pyruvate + CO2 + NADPH + H+ (R00216, EC 1.1.1.40). Catalysed by malate dehydrogenase (oxaloacetate-decarboxylating)(NADP+): maeB (ING2E5A_2598).
2. Pyruvate <=> Phosphoenolpyruvate. ATP + Pyruvate + Orthophosphate <=> AMP + Phosphoenolpyruvate + Diphosphate (R00206, EC 2.7.9.1). Catalysed by pyruvate, orthophosphate dikinase: ppdK (ING2E5A_3022).

Reaction sequence 4 (genes listed for only part of it)
1. Acetyl-CoA <=> Pyruvate. 2 Reduced ferredoxin + Acetyl-CoA + CO2 + 2 H+ <=> 2 Oxidized ferredoxin + Pyruvate + CoA (R01196, EC 1.2.7.1, 1.2.7.11). Catalysed by 2-oxoglutarate/2-oxoacid ferredoxin oxidoreductase subunit alpha: vorB (ING2E5A_0962), korA (ING2E5A_1057); 2-oxoglutarate/2-oxoacid ferredoxin oxidoreductase subunit beta: vorA1 (ING2E5A_0963), korB (ING2E5A_1056); pyruvate-ferredoxin/flavodoxin oxidoreductase: nifJ (ING2E5A_2667). Alternatively: Pyruvate + CoA + Oxidized flavodoxin <=> Acetyl-CoA + CO2 + Reduced flavodoxin (R10866, EC 1.2.8.1). Catalysed by pyruvate-ferredoxin/flavodoxin oxidoreductase: nifJ.
2. Pyruvate <=> Phosphoenolpyruvate. Reaction R00206 (ppdK), as in step 2 of reaction sequence 3.
3. Phosphoenolpyruvate <=> Oxaloacetate. Reaction R00345. No gene is listed for this step.
Alternative to steps 2-3: Pyruvate <=> Oxaloacetate. ATP + Pyruvate + HCO3- <=> ADP + Orthophosphate + Oxaloacetate (R00344, EC 6.4.1.1). Catalysed by pyruvate carboxylase subunit B: pycB1 (ING2E5A_0270), pycB3 (ING2E5A_1826).
4. Oxaloacetate <=> (S)-Malate. (S)-Malate + NAD+ <=> Oxaloacetate + NADH + H+ (R00342, EC 1.1.1.37). Catalysed by malate dehydrogenase: mdh (ING2E5A_2725).
5. (S)-Malate <=> Fumarate. (S)-Malate <=> Fumarate + H2O (R01082, EC 4.2.1.2). Catalysed by fumarate hydratase, class I: fumA (ING2E5A_0662).
6. Fumarate <=> Succinate. Quinone + Succinate <=> Hydroquinone + Fumarate (R02164, EC 1.3.5.1). Catalysed by succinate dehydrogenase flavoprotein subunit: sdhA (ING2E5A_3032); succinate dehydrogenase iron-sulfur subunit: ING2E5A_3033; succinate dehydrogenase cytochrome b subunit: ING2E5A_3031.
7. Succinate <=> Succinyl-CoA. ATP + Succinate + CoA <=> ADP + Orthophosphate + Succinyl-CoA (R00405, EC 6.2.1.5). Catalysed by succinyl-CoA synthetase alpha subunit: sucD (ING2E5A_0952); succinyl-CoA synthetase beta subunit: sucC (ING2E5A_0953).
8. Succinyl-CoA <=> 2-Oxoglutarate. 2 Reduced ferredoxin + Succinyl-CoA + CO2 + 2 H+ <=> 2 Oxidized ferredoxin + 2-Oxoglutarate + CoA (R01197, EC 1.2.7.11, 1.2.7.3). Catalysed by 2-oxoglutarate/2-oxoacid ferredoxin oxidoreductase subunit alpha: vorB, korA; 2-oxoglutarate/2-oxoacid ferredoxin oxidoreductase subunit beta: vorA1, korB; 2-oxoglutarate ferredoxin oxidoreductase subunit delta: ING2E5A_0961; 2-oxoglutarate ferredoxin oxidoreductase subunit gamma: vorA3 (ING2E5A_0964).
9. 2-Oxoglutarate <=> Isocitrate. Isocitrate + NADP+ <=> 2-Oxoglutarate + CO2 + NADPH + H+ (R00267, EC 1.1.1.42). Catalysed by isocitrate dehydrogenase: icd1 (ING2E5A_1113), icd3 (ING2E5A_1115).
10. Isocitrate <=> cis-Aconitate. Isocitrate <=> cis-Aconitate + H2O (R01900, EC 4.2.1.3). Catalysed by aconitate hydratase: ACO2 (ING2E5A_1112).
11. cis-Aconitate <=> Citrate. Citrate <=> cis-Aconitate + H2O (R01325, EC 4.2.1.3). Catalysed by aconitate hydratase: ACO2.
12. Citrate <=> (3S)-Citryl-CoA. Reaction R01322. No gene is listed for this step.
13. (3S)-Citryl-CoA <=> Oxaloacetate + Acetyl-CoA. Reaction R00354. No gene is listed for this step.

Reaction sequence 5 (genes listed for only part of it)
1. beta-D-Glucose 6-phosphate <=> D-Glucono-1,5-lactone 6-phosphate. Reaction R02736 (zwf), as in step 1 of reaction sequence 1. Alternatively: Reaction R10907 (zwf), as in step 1 of reaction sequence 1.
2. D-Glucono-1,5-lactone 6-phosphate <=> 6-Phospho-D-gluconate. Reaction R02035 (pgl3, pgl5), as in step 2 of reaction sequence 1.
3. 6-Phospho-D-gluconate <=> D-Ribulose 5-phosphate. Reaction R01528 (gnd), as in step 3 of reaction sequence 1. Alternatively: Reaction R10221 (gnd), as in step 3 of reaction sequence 1.
4. D-Ribulose 5-phosphate <=> D-Xylulose 5-phosphate (R01529, EC 5.1.3.1). Catalysed by ribulose-phosphate 3-epimerase: rpe (ING2E5A_3086).
5. From the product of step 3: D-Ribulose 5-phosphate <=> D-Ribose 5-phosphate. D-Ribose 5-phosphate <=> D-Ribulose 5-phosphate (R01056, EC 5.3.1.6). Catalysed by ribose 5-phosphate isomerase B: rpiB (ING2E5A_1632).
6. D-Ribose 5-phosphate + D-Xylulose 5-phosphate <=> Sedoheptulose 7-phosphate + D-Glyceraldehyde 3-phosphate. Sedoheptulose 7-phosphate + D-Glyceraldehyde 3-phosphate <=> D-Ribose 5-phosphate + D-Xylulose 5-phosphate (R01641, EC 2.2.1.1). Catalysed by transketolase: cbbT (ING2E5A_1631).
7. Sedoheptulose 7-phosphate + D-Glyceraldehyde 3-phosphate <=> D-Erythrose 4-phosphate + D-Fructose 6-phosphate. Reaction R08575. No gene is listed for this step.
8. D-Erythrose 4-phosphate + D-Xylulose 5-phosphate <=> D-Fructose 6-phosphate + D-Glyceraldehyde 3-phosphate. D-Fructose 6-phosphate + D-Glyceraldehyde 3-phosphate <=> D-Erythrose 4-phosphate + D-Xylulose 5-phosphate (R01067, EC 2.2.1.1). Catalysed by transketolase: cbbT.
9. D-Fructose 6-phosphate <=> alpha-D-Glucose 6-phosphate. alpha-D-Glucose 6-phosphate <=> D-Fructose 6-phosphate (R13199, EC 5.3.1.9). Catalysed by glucose-6-phosphate isomerase: pgi (ING2E5A_0843).
10. alpha-D-Glucose 6-phosphate <=> beta-D-Glucose 6-phosphate (R02739, EC 5.3.1.9). Catalysed by glucose-6-phosphate isomerase: pgi.

Reaction sequence 6 (genes listed for only part of it)
1. CO2 + D-Ribulose 1,5-bisphosphate <=> 3-Phospho-D-glycerate. Reaction R00024. No gene is listed for this step.
2. 3-Phospho-D-glycerate <=> 3-Phospho-D-glyceroyl phosphate. ATP + 3-Phospho-D-glycerate <=> ADP + 3-Phospho-D-glyceroyl phosphate (R01512, EC 2.7.2.3). Catalysed by phosphoglycerate kinase: pgk (ING2E5A_2673).
3. 3-Phospho-D-glyceroyl phosphate <=> D-Glyceraldehyde 3-phosphate. D-Glyceraldehyde 3-phosphate + Orthophosphate + NAD+ <=> 3-Phospho-D-glyceroyl phosphate + NADH + H+ (R01061, EC 1.2.1.12). Catalysed by glyceraldehyde 3-phosphate dehydrogenase (phosphorylating): GAPC (ING2E5A_1422).
4. D-Glyceraldehyde 3-phosphate <=> Glycerone phosphate (R01015, EC 5.3.1.1). Catalysed by triosephosphate isomerase (TIM): tpiA_1 (ING2E5A_1262), tpiA_3 (ING2E5A_2781).
5. D-Glyceraldehyde 3-phosphate + Glycerone phosphate <=> D-Fructose 1,6-bisphosphate. D-Fructose 1,6-bisphosphate <=> Glycerone phosphate + D-Glyceraldehyde 3-phosphate (R01068, EC 4.1.2.13). Catalysed by fructose-bisphosphate aldolase, class II: fba (ING2E5A_1994).
6. D-Fructose 1,6-bisphosphate <=> D-Fructose 6-phosphate. Reaction R00762. No gene is listed for this step.
7. D-Fructose 6-phosphate + D-Glyceraldehyde 3-phosphate <=> D-Erythrose 4-phosphate + D-Xylulose 5-phosphate. Reaction R01067 (cbbT), as in step 8 of reaction sequence 5.
8. D-Erythrose 4-phosphate + Glycerone phosphate <=> Sedoheptulose 1,7-bisphosphate. Sedoheptulose 1,7-bisphosphate <=> Glycerone phosphate + D-Erythrose 4-phosphate (R01829, EC 4.1.2.13). Catalysed by fructose-bisphosphate aldolase, class II: fba.
9. From the product of step 7: D-Erythrose 4-phosphate + D-Fructose 6-phosphate <=> Sedoheptulose 7-phosphate + D-Glyceraldehyde 3-phosphate. Reaction R08575. No gene is listed for this step.
10. From the product of step 8: Sedoheptulose 1,7-bisphosphate <=> Sedoheptulose 7-phosphate. Reaction R01845. No gene is listed for this step.
11. Sedoheptulose 7-phosphate + D-Glyceraldehyde 3-phosphate <=> D-Ribose 5-phosphate + D-Xylulose 5-phosphate. Reaction R01641 (cbbT), as in step 6 of reaction sequence 5.
12. D-Ribose 5-phosphate <=> D-Ribulose 5-phosphate. Reaction R01056 (rpiB), as in step 5 of reaction sequence 5.
13. From the product of step 11: D-Xylulose 5-phosphate <=> D-Ribulose 5-phosphate. Reaction R01529 (rpe), as in step 4 of reaction sequence 5.
14. D-Ribulose 5-phosphate <=> D-Ribulose 1,5-bisphosphate. Reaction R01523. No gene is listed for this step.

Reaction sequence 7 (genes listed for only part of it)
1. D-Gluconic acid <=> 2-Dehydro-3-deoxy-D-gluconate. Reaction R01538. No gene is listed for this step.
2. 2-Dehydro-3-deoxy-D-gluconate <=> 2-Dehydro-3-deoxy-6-phospho-D-gluconate. ATP + 2-Dehydro-3-deoxy-D-gluconate <=> ADP + 2-Dehydro-3-deoxy-6-phospho-D-gluconate (R01541, EC 2.7.1.45). Catalysed by 2-dehydro-3-deoxygluconokinase: kdgK1 (ING2E5A_0404), kdgK3 (ING2E5A_1295).
3. 2-Dehydro-3-deoxy-6-phospho-D-gluconate <=> D-Glyceraldehyde 3-phosphate + Pyruvate (R05605, EC 4.1.2.14). Catalysed by 2-dehydro-3-deoxyphosphogluconate aldolase / (4S)-4-hydroxy-2-oxoglutarate aldolase: kdgA (ING2E5A_1294).
4. D-Glyceraldehyde 3-phosphate <=> 3-Phospho-D-glyceroyl phosphate. Reaction R01061 (GAPC), as in step 3 of reaction sequence 6.
5. 3-Phospho-D-glyceroyl phosphate <=> 3-Phospho-D-glycerate. Reaction R01512 (pgk), as in step 2 of reaction sequence 6.

Further reactions
Propanoyl-CoA <=> (S)-Methylmalonyl-CoA. ATP + Propanoyl-CoA + HCO3- <=> ADP + Orthophosphate + (S)-Methylmalonyl-CoA (R01859, EC 6.4.1.3). Catalysed by propionyl-CoA carboxylase beta subunit: pccB_3 (ING2E5A_1864).
(S)-Methylmalonyl-CoA <=> (R)-Methylmalonyl-CoA. (R)-Methylmalonyl-CoA <=> (S)-Methylmalonyl-CoA (R02765, EC 5.1.99.1). Catalysed by methylmalonyl-CoA/ethylmalonyl-CoA epimerase: ING2E5A_1046.
(R)-Methylmalonyl-CoA <=> Succinyl-CoA (R00833, EC 5.4.99.2). Catalysed by methylmalonyl-CoA mutase: mutA (ING2E5A_1515), mutB (ING2E5A_1517).
Catechol <=> 2-Hydroxymuconate semialdehyde. Catechol + Oxygen <=> 2-Hydroxymuconate semialdehyde (R00816, EC 1.13.11.2). Catalysed by catechol 2,3-dioxygenase: catE (ING2E5A_2605).
4-Methylcatechol <=> 2-Hydroxy-5-methyl-cis,cis-muconic semialdehyde. 4-Methylcatechol + Oxygen <=> 2-Hydroxy-5-methyl-cis,cis-muconic semialdehyde (R05295, EC 1.13.11.2). Catalysed by catechol 2,3-dioxygenase: catE.
(2S)-Ethylmalonyl-CoA <=> (2R)-Ethylmalonyl-CoA (R09979, EC 5.1.99.1). Catalysed by methylmalonyl-CoA/ethylmalonyl-CoA epimerase: ING2E5A_1046.
Oxaloacetate + Acetyl-CoA <=> Citrate. Citrate + CoA <=> Acetyl-CoA + H2O + Oxaloacetate (R00351, EC 2.3.3.1, 2.3.3.5). Catalysed by citrate synthase: gltA (ING2E5A_1114).
Isocitrate <=> Oxalosuccinate. Isocitrate + NADP+ <=> Oxalosuccinate + NADPH + H+ (R01899, EC 1.1.1.42). Catalysed by isocitrate dehydrogenase: icd1, icd3.
Oxalosuccinate <=> 2-Oxoglutarate. Oxalosuccinate <=> 2-Oxoglutarate + CO2 (R00268, EC 1.1.1.42). Catalysed by isocitrate dehydrogenase: icd1, icd3.
2-Oxoglutarate <=> L-Glutamate. L-Glutamate + NADP+ + H2O <=> 2-Oxoglutarate + Ammonia + NADPH + H+ (R00248, EC 1.4.1.13, 1.4.1.4). Catalysed by glutamate dehydrogenase (NADP+): gdhA (ING2E5A_0283), gdh (ING2E5A_2397); glutamate synthase (NADPH) large chain: gltB (ING2E5A_2385); glutamate synthase (NADPH) small chain: sudA (ING2E5A_2198), gltD (ING2E5A_2384).
Glycine <=> L-Serine. 5,10-Methylenetetrahydrofolate + Glycine + H2O <=> Tetrahydrofolate + L-Serine (R00945, EC 2.1.2.1). Catalysed by glycine hydroxymethyltransferase: glyA_1 (ING2E5A_0858), glyA_3 (ING2E5A_2556).
D-Glycerate <=> 2-Phospho-D-glycerate. D-Glycerate + ATP <=> 2-Phospho-D-glycerate + ADP (R08572, EC 2.7.1.165). Catalysed by glycerate 2-kinase: gck (ING2E5A_1141).
2-Phospho-D-glycerate <=> Phosphoenolpyruvate. 2-Phospho-D-glycerate <=> Phosphoenolpyruvate + H2O (R00658, EC 4.2.1.11). Catalysed by enolase 1/2/3: eno (ING2E5A_2716).
Phenylacetic acid <=> Phenylacetyl-CoA. ATP + Phenylacetic acid + CoA <=> AMP + Diphosphate + Phenylacetyl-CoA (R02539, EC 6.2.1.30). Catalysed by phenylacetate-CoA ligase: ING2E5A_2684.
(3S)-3-Hydroxyadipyl-CoA <=> 3-Oxoadipyl-CoA. (3S)-3-Hydroxyadipyl-CoA + NAD+ <=> 3-Oxoadipyl-CoA + NADH + H+ (R06941, EC 1.1.1.157). Catalysed by 3-hydroxybutyryl-CoA dehydrogenase: hbd (ING2E5A_0729).
Acetate <=> Acetyl-CoA. ATP + Acetate + CoA <=> AMP + Diphosphate + Acetyl-CoA (R00235, EC 6.2.1.1). Catalysed by acetyl-CoA synthetase: Acsm3 (ING2E5A_2319).
Formate + Tetrahydrofolate <=> 10-Formyltetrahydrofolate. Tetrahydrofolate + Formate + ATP <=> ADP + Orthophosphate + 10-Formyltetrahydrofolate (R00943, EC 6.3.4.3). Catalysed by formate--tetrahydrofolate ligase: fhs (ING2E5A_1472).
10-Formyltetrahydrofolate <=> 5,10-Methenyltetrahydrofolate. 5,10-Methenyltetrahydrofolate + H2O <=> 10-Formyltetrahydrofolate + H+ (R01655, EC 3.5.4.9). Catalysed by methylenetetrahydrofolate dehydrogenase (NADP+) / methenyltetrahydrofolate cyclohydrolase: folD (ING2E5A_2206).
5,10-Methenyltetrahydrofolate <=> 5,10-Methylenetetrahydrofolate. 5,10-Methylenetetrahydrofolate + NADP+ <=> 5,10-Methenyltetrahydrofolate + NADPH (R01220, EC 1.5.1.5). Catalysed by methylenetetrahydrofolate dehydrogenase (NADP+) / methenyltetrahydrofolate cyclohydrolase: folD.
5,10-Methylenetetrahydrofolate <=> 5-Methyltetrahydrofolate. 5-Methyltetrahydrofolate + NAD+ <=> 5,10-Methylenetetrahydrofolate + NADH + H+ (R07168, EC 1.5.1.54). Catalysed by methylenetetrahydrofolate reductase (NADH): metF (ING2E5A_1323).
(2R)-O-Phospho-3-sulfolactate <=> (2R)-3-Sulfolactate. (2R)-O-Phospho-3-sulfolactate + H2O <=> (2R)-3-Sulfolactate + Orthophosphate (R05789, EC 3.1.3.71). Catalysed by 2-phosphosulfolactate phosphatase: comB (ING2E5A_3057).
(2R)-3-Sulfolactate <=> 3-Sulfopyruvate. (2R)-3-Sulfolactate + NAD+ <=> 3-Sulfopyruvate + NADH + H+ (R07136, EC 1.1.1.37). Catalysed by malate dehydrogenase: mdh.
L-Aspartate <=> 4-Phospho-L-aspartate. ATP + L-Aspartate <=> ADP + 4-Phospho-L-aspartate (R00480, EC 2.7.2.4). Catalysed by aspartate kinase: ask (ING2E5A_3055); bifunctional aspartokinase / homoserine dehydrogenase 1: thrA (ING2E5A_0097).
4-Phospho-L-aspartate <=> L-Aspartate 4-semialdehyde. L-Aspartate 4-semialdehyde + Orthophosphate + NADP+ <=> 4-Phospho-L-aspartate + NADPH + H+ (R02291, EC 1.2.1.11). Catalysed by aspartate-semialdehyde dehydrogenase: asd (ING2E5A_0192).
L-Ribulose 5-phosphate <=> D-Xylulose 5-phosphate (R05850, EC 5.1.3.4). Catalysed by L-ribulose-5-phosphate 4-epimerase: araD (ING2E5A_0784).
D-Galacturonate <=> D-Tagaturonate (R01983, EC 5.3.1.12). Catalysed by glucuronate isomerase: uxaC (ING2E5A_1296).
D-Fructose 6-phosphate <=> D-Fructose 1,6-bisphosphate. ATP + D-Fructose 6-phosphate <=> ADP + D-Fructose 1,6-bisphosphate (R00756, EC 2.7.1.11). Catalysed by 6-phosphofructokinase 1: pfkA2 (ING2E5A_1047); ATP-dependent phosphofructokinase / diphosphate-dependent phosphofructokinase: pfkA3 (ING2E5A_0691).
Oxaloacetate <=> Phosphoenolpyruvate. ATP + Oxaloacetate <=> ADP + Phosphoenolpyruvate + CO2 (R00341, EC 4.1.1.49). Catalysed by phosphoenolpyruvate carboxykinase (ATP): pckA (ING2E5A_0390).
Nitrite <=> Ammonia. Ammonia + 2 H2O + 6 Ferricytochrome c <=> Nitrite + 6 Ferrocytochrome c + 6 H+ (R05712, EC 1.7.2.2). Catalysed by nitrite reductase (cytochrome c-552): nrfA (ING2E5A_1236); cytochrome c nitrite reductase small subunit: nrfH (ING2E5A_1237).
(Z)-But-2-ene-1,2,3-tricarboxylate <=> (2S,3R)-3-Hydroxybutane-1,2,3-tricarboxylate. (2S,3R)-3-Hydroxybutane-1,2,3-tricarboxylate <=> (Z)-But-2-ene-1,2,3-tricarboxylate + H2O (R04425, EC 4.2.1.99). Catalysed by aconitate hydratase A / 2-methylisocitrate dehydratase: ACO2.
Nitric oxide <=> Nitrous oxide. 2 Nitric oxide + 2 Ferrocytochrome c + 2 H+ <=> Nitrous oxide + 2 Ferricytochrome c + H2O (R00294, EC 1.7.2.5). Catalysed by nitric oxide reductase subunit B: norB (ING2E5A_1761).
Acetate <=> Acetyl-CoA. ATP + Acetate + CoA <=> ADP + Acetyl-CoA + Orthophosphate (R00229, EC 6.2.1.13). Catalysed by acetate---CoA ligase (ADP-forming): ING2E5A_1808.
Pyruvate <=> Phosphoenolpyruvate. ATP + Pyruvate <=> ADP + Phosphoenolpyruvate (R00200, EC 2.7.1.40). Catalysed by pyruvate kinase: pyk (ING2E5A_2665).
Pyruvate <=> Acetyl-CoA. Pyruvate + CoA + NAD+ <=> Acetyl-CoA + CO2 + NADH + H+ (R00209, EC 1.2.1.104). Catalysed by pyruvate dehydrogenase E1 component subunit alpha: acoA (ING2E5A_1489), pdhA (ING2E5A_1806); pyruvate dehydrogenase E1 component subunit beta: pdhB1 (ING2E5A_1490), pdhB3 (ING2E5A_1805); dihydrolipoyl dehydrogenase: pdhD1 (ING2E5A_1159), lpdA (ING2E5A_1266), acoL (ING2E5A_1492), pdhD3 (ING2E5A_1803); pyruvate dehydrogenase E2 component (dihydrolipoyllysine-residue acetyltransferase): pdhC1 (ING2E5A_1158), dlaT (ING2E5A_1264), pdhC3 (ING2E5A_1491), pdhC5 (ING2E5A_1804).
(S)-3-Hydroxybutanoyl-CoA <=> Acetoacetyl-CoA. (S)-3-Hydroxybutanoyl-CoA + NADP+ <=> Acetoacetyl-CoA + NADPH + H+ (R01976, EC 1.1.1.157). Catalysed by 3-hydroxybutyryl-CoA dehydrogenase: hbd.
L-Glutamate <=> L-Glutamine. 2 L-Glutamate + NADP+ <=> L-Glutamine + 2-Oxoglutarate + NADPH + H+ (R00114, EC 1.4.1.13). Catalysed by glutamate synthase (NADPH) large chain: gltB; glutamate synthase (NADPH) small chain: sudA, gltD.
2-Oxoglutarate <=> Succinyl-CoA. 2-Oxoglutarate + CoA + NAD+ <=> Succinyl-CoA + CO2 + NADH + H+ (R08549, EC 1.2.1.105). Catalysed by 2-oxoglutarate dehydrogenase E1 component: sucA (ING2E5A_1055); dihydrolipoyl dehydrogenase: pdhD1, lpdA, acoL, pdhD3; 2-oxoglutarate dehydrogenase E2 component (dihydrolipoamide succinyltransferase): sucB (ING2E5A_1054).
L-Glutamate <=> L-Glutamyl-tRNA(Glu). tRNA(Glu) + L-Glutamate + ATP <=> L-Glutamyl-tRNA(Glu) + Diphosphate + AMP (R05578, EC 6.1.1.17). Catalysed by glutamyl-tRNA synthetase: gltX (ING2E5A_0634).
Hydroxymethylbilane <=> Uroporphyrinogen III. Hydroxymethylbilane <=> Uroporphyrinogen III + H2O (R03165, EC 4.2.1.75). Catalysed by uroporphyrinogen-III synthase: hemD (ING2E5A_2512).
3-Phospho-D-glycerate <=> 3-Phosphonooxypyruvate. 3-Phospho-D-glycerate + NAD+ <=> 3-Phosphonooxypyruvate + NADH + H+ (R01513, EC 1.1.1.95). Catalysed by D-3-phosphoglycerate dehydrogenase / 2-oxoglutarate reductase: PGDH1 (ING2E5A_1867), ING2E5A_2528.
Glycerone phosphate <=> Methylglyoxal. Glycerone phosphate <=> Methylglyoxal + Orthophosphate (R01016, EC 4.2.3.3). Catalysed by methylglyoxal synthase: mgsA (ING2E5A_1221).
D-Fructose 6-phosphate <=> D-Fructose 1,6-bisphosphate. Diphosphate + D-Fructose 6-phosphate <=> Orthophosphate + D-Fructose 1,6-bisphosphate (R00764, EC 2.7.1.90). Catalysed by diphosphate-dependent phosphofructokinase: pfp (ING2E5A_2443); ATP-dependent phosphofructokinase / diphosphate-dependent phosphofructokinase: pfkA3.
D-Ribose 5-phosphate <=> 5-Phospho-alpha-D-ribose 1-diphosphate. ATP + D-Ribose 5-phosphate <=> AMP + 5-Phospho-alpha-D-ribose 1-diphosphate (R01049, EC 2.7.6.1). Catalysed by ribose-phosphate pyrophosphokinase: prs (ING2E5A_1872).
Glutaconyl-1-CoA <=> Crotonoyl-CoA. Glutaconyl-1-CoA <=> Crotonoyl-CoA + CO2 (R03028, EC 1.3.8.6, 7.2.4.5). Catalysed by carboxybiotin decarboxylase: oadB2-1 (ING2E5A_1041), oadB2-2 (ING2E5A_1042), oadB (ING2E5A_1825); glutaconyl-CoA/methylmalonyl-CoA decarboxylase subunit gamma: bcc (ING2E5A_1043).
L-Serine <=> O-Acetyl-L-serine. L-Serine + Acetyl-CoA <=> O-Acetyl-L-serine + CoA (R00586, EC 2.3.1.30). Catalysed by serine O-acetyltransferase: srpH (ING2E5A_2469).
Hydrogen sulfide + O-Acetyl-L-serine <=> Acetate + L-Cysteine. O-Acetyl-L-serine + Hydrogen sulfide <=> L-Cysteine + Acetate (R00897, EC 2.5.1.47). Catalysed by cysteine synthase: cysK (ING2E5A_2468).
L-Serine <=> 5,10-Methylenetetrahydromethanopterin. L-Serine + 5,6,7,8-Tetrahydromethanopterin <=> 5,10-Methylenetetrahydromethanopterin + Glycine + H2O (R09099, EC 2.1.2.1). Catalysed by glycine hydroxymethyltransferase: glyA_1, glyA_3.
2-Phospho-D-glycerate <=> 3-Phospho-D-glycerate (R01518, EC 5.4.2.11, 5.4.2.12). Catalysed by 2,3-bisphosphoglycerate-dependent phosphoglycerate mutase: gpmA (ING2E5A_0464); 2,3-bisphosphoglycerate-independent phosphoglycerate mutase: apgM (ING2E5A_0098).
alpha-D-Glucose 6-phosphate <=> beta-D-Fructose 6-phosphate (R02740, EC 5.3.1.9). Catalysed by glucose-6-phosphate isomerase: pgi.
2,3-Dihydroxytoluene <=> 2-Hydroxy-6-keto-2,4-heptadienoate. 2,3-Dihydroxytoluene + Oxygen <=> 2-Hydroxy-6-keto-2,4-heptadienoate (R04089, EC 1.13.11.2). Catalysed by catechol 2,3-dioxygenase: catE.
L-Aspartate 4-semialdehyde <=> (2S,4S)-4-Hydroxy-2,3,4,5-tetrahydrodipicolinate. L-Aspartate 4-semialdehyde + Pyruvate <=> (2S,4S)-4-Hydroxy-2,3,4,5-tetrahydrodipicolinate + H2O (R10147, EC 4.3.3.7). Catalysed by 4-hydroxy-tetrahydrodipicolinate synthase: dapA_3 (ING2E5A_2488).
D-Tagaturonate <=> D-Fructuronate (R11624, EC 5.1.2.7). Catalysed by tagaturonate epimerase: ING2E5A_0271.
Ammonia <=> L-Glutamine. ATP + L-Glutamate + Ammonia <=> ADP + Orthophosphate + L-Glutamine (R00253, EC 6.3.1.2). Catalysed by glutamine synthetase: glnA1 (ING2E5A_2386), glnA3 (ING2E5A_2731).
3'-Phosphoadenylyl sulfate <=> Adenylyl sulfate. 3'-Phosphoadenylyl sulfate + H2O <=> Adenylyl sulfate + Orthophosphate (R00508, EC 3.1.3.7). Catalysed by bifunctional oligoribonuclease and PAP phosphatase NrnA: ING2E5A_3084.
UDP-glucose <=> UDP-glucuronate. UDP-glucose + H2O + 2 NAD+ <=> UDP-glucuronate + 2 NADH + 2 H+ (R00286, EC 1.1.1.22). Catalysed by UDPglucose 6-dehydrogenase: udg (ING2E5A_2661).
D-Fructose 1-phosphate <=> Glycerone phosphate. D-Fructose 1-phosphate <=> Glycerone phosphate + D-Glyceraldehyde (R02568, EC 4.1.2.13). Catalysed by fructose-bisphosphate aldolase, class II: fba.
alpha-D-Glucose <=> beta-D-Glucose (R01602, EC 5.1.3.3). Catalysed by aldose 1-epimerase: mro (ING2E5A_1589), GALM (ING2E5A_1738).
D-Glucono-1,5-lactone <=> D-Gluconic acid. D-Glucono-1,5-lactone + H2O <=> D-Gluconic acid (R01519, EC 3.1.1.17). Catalysed by gluconolactonase: gnl (ING2E5A_0045).
beta-D-Glucose <=> beta-D-Glucose 6-phosphate. ATP + beta-D-Glucose <=> ADP + beta-D-Glucose 6-phosphate (R01600, EC 2.7.1.2). Catalysed by glucokinase: glcK1 (ING2E5A_0340), glcK3 (ING2E5A_1496), glcK5 (ING2E5A_1807), ING2E5A_1977.
alpha-D-Glucose <=> alpha-D-Glucose 6-phosphate. ATP + alpha-D-Glucose <=> ADP + alpha-D-Glucose 6-phosphate (R01786, EC 2.7.1.2). Catalysed by glucokinase: glcK1, glcK3, glcK5, ING2E5A_1977.
D-Glucose 1-phosphate <=> alpha-D-Glucose 6-phosphate (R00959, EC 5.4.2.2). Catalysed by phosphoglucomutase: pgcA (ING2E5A_1222).
D-Glucuronate <=> D-Fructuronate (R01482, EC 5.3.1.12). Catalysed by glucuronate isomerase: uxaC.
Pyridoxamine <=> Pyridoxal. Pyridoxamine + H2O + Oxygen <=> Pyridoxal + Ammonia + Hydrogen peroxide (R01710, EC 1.4.3.5). Catalysed by pyridoxamine 5'-phosphate oxidase: pdxH (ING2E5A_0999).
Pyridoxine <=> Pyridoxal. Pyridoxine + Oxygen <=> Pyridoxal + Hydrogen peroxide (R01711, EC 1.4.3.5). Catalysed by pyridoxamine 5'-phosphate oxidase: pdxH.
O-Phospho-L-homoserine <=> L-Threonine. O-Phospho-L-homoserine + H2O <=> L-Threonine + Orthophosphate (R01466, EC 4.2.3.1). Catalysed by threonine synthase: thrC (ING2E5A_0099).
L-Threonine <=> Glycine. L-Threonine <=> Glycine + Acetaldehyde (R00751, EC 4.1.2.48). Catalysed by threonine aldolase: ltaE (ING2E5A_1794).
L-Homoserine <=> L-Aspartate 4-semialdehyde. L-Homoserine + NAD+ <=> L-Aspartate 4-semialdehyde + NADH + H+ (R01773, EC 1.1.1.3). Catalysed by bifunctional aspartokinase / homoserine dehydrogenase 1: thrA.
L-Homoserine <=> L-Aspartate 4-semialdehyde. L-Homoserine + NADP+ <=> L-Aspartate 4-semialdehyde + NADPH + H+ (R01775, EC 1.1.1.3). Catalysed by bifunctional aspartokinase / homoserine dehydrogenase 1: thrA.
L-Homoserine <=> O-Succinyl-L-homoserine. Succinyl-CoA + L-Homoserine <=> CoA + O-Succinyl-L-homoserine (R01777, EC 2.3.1.46). Catalysed by homoserine O-succinyltransferase/O-acetyltransferase: metA (ING2E5A_1800).
Pectin <=> Pectate. Pectin + n H2O <=> n Methanol + Pectate (R02362, EC 3.1.1.11). Catalysed by pectinesterase: ING2E5A_0279, ING2E5A_0281.
L-Rhamnose <=> L-Rhamnulose (R02437, EC 5.3.1.14). Catalysed by L-rhamnose isomerase: rhaA (ING2E5A_1154).
L-Rhamnulose <=> L-Rhamnulose 1-phosphate. ATP + L-Rhamnulose <=> ADP + L-Rhamnulose 1-phosphate (R03014, EC 2.7.1.5). Catalysed by rhamnulokinase: rhaB (ING2E5A_1155).
epsilon-Caprolactone <=> 6-Hydroxyhexanoic acid. epsilon-Caprolactone + H2O <=> 6-Hydroxyhexanoic acid (R03751, EC 3.1.1.17). Catalysed by gluconolactonase: gnl.
LL-2,6-Diaminoheptanedioate <=> meso-2,6-Diaminoheptanedioate (R02735, EC 5.1.1.7). Catalysed by diaminopimelate epimerase: dapF (ING2E5A_2388).
meso-2,6-Diaminoheptanedioate <=> L-Lysine. meso-2,6-Diaminoheptanedioate <=> L-Lysine + CO2 (R00451, EC 4.1.1.20). Catalysed by diaminopimelate decarboxylase: lysA (ING2E5A_2640).
L-Fucose <=> L-Fuculose (R03163, EC 5.3.1.25, 5.3.1.3). Catalysed by L-fucose/D-arabinose isomerase: fucI (ING2E5A_2964).
L-Fuculose 1-phosphate <=> (S)-Lactaldehyde + Glycerone phosphate. L-Fuculose 1-phosphate <=> Glycerone phosphate + (S)-Lactaldehyde (R02262, EC 4.1.2.17). Catalysed by L-fuculose-phosphate aldolase: fucA1 (ING2E5A_1164).
D-Allose 6-phosphate <=> D-Allulose 6-phosphate (R09030, EC 5.3.1.6). Catalysed by ribose 5-phosphate isomerase B: rpiB.
O-Phospho-L-serine <=> 3-Phosphonooxypyruvate. O-Phospho-L-serine + 2-Oxoglutarate <=> 3-Phosphonooxypyruvate + L-Glutamate (R04173, EC 2.6.1.52). Catalysed by phosphoserine aminotransferase: serC (ING2E5A_2527).
2,3,4,5-Tetrahydrodipicolinate <=> (2S,4S)-4-Hydroxy-2,3,4,5-tetrahydrodipicolinate. 2,3,4,5-Tetrahydrodipicolinate + NAD+ + H2O <=> (2S,4S)-4-Hydroxy-2,3,4,5-tetrahydrodipicolinate + NADH + H+ (R04198, EC 1.17.1.8). Catalysed by 4-hydroxy-tetrahydrodipicolinate reductase: dapB (ING2E5A_0638).
2,3,4,5-Tetrahydrodipicolinate <=> (2S,4S)-4-Hydroxy-2,3,4,5-tetrahydrodipicolinate. 2,3,4,5-Tetrahydrodipicolinate + NADP+ + H2O <=> (2S,4S)-4-Hydroxy-2,3,4,5-tetrahydrodipicolinate + NADPH + H+ (R04199, EC 1.17.1.8). Catalysed by 4-hydroxy-tetrahydrodipicolinate reductase: dapB.
N-Succinyl-LL-2,6-diaminoheptanedioate <=> N-Succinyl-2-L-amino-6-oxoheptanedioate. N-Succinyl-LL-2,6-diaminoheptanedioate + 2-Oxoglutarate <=> N-Succinyl-2-L-amino-6-oxoheptanedioate + L-Glutamate (R04475, EC 2.6.1.17). Catalysed by acetylornithine/N-succinyldiaminopimelate aminotransferase: argD (ING2E5A_0735).
3-Sulfocatechol <=> 2-Hydroxymuconate. 3-Sulfocatechol + Oxygen + H2O <=> 2-Hydroxymuconate + Sulfite (R07795, EC 1.13.11.2). Catalysed by catechol 2,3-dioxygenase: catE.
3-Vinylcatechol <=> 2-Hydroxy-6-oxoocta-2,4,7-trienoate. 3-Vinylcatechol + Oxygen <=> 2-Hydroxy-6-oxoocta-2,4,7-trienoate (R05404, EC 1.13.11.2). Catalysed by catechol 2,3-dioxygenase: catE.
4-Chlorocatechol <=> 5-Chloro-2-hydroxymuconic semialdehyde. 4-Chlorocatechol + Oxygen <=> 5-Chloro-2-hydroxymuconic semialdehyde (R05406, EC 1.13.11.2). Catalysed by catechol 2,3-dioxygenase: catE.
D-Mannonate <=> 2-Dehydro-3-deoxy-D-gluconate. D-Mannonate <=> 2-Dehydro-3-deoxy-D-gluconate + H2O (R05606, EC 4.2.1.8). Catalysed by mannonate dehydratase: uxuA (ING2E5A_0408).

Other genes on the map
kduI (ING2E5A_0092): 4-deoxy-L-threo-5-hexosulose-uronate ketol-isomerase [K01815; EC 5.3.1.17]
fucU (ING2E5A_2965): L-fucose mutarotase [K02431; EC 5.1.3.29]

Name of this pathway: Microbial metabolism in diverse environments - Petrimonas mucosa
KEGG pathway pmuc01120
Class: Pathway map

Modules complete in this genome
Pentose phosphate pathway, oxidative phase, glucose-6P => ribulose-5P (M00006)
Phosphate acetyltransferase-acetate kinase pathway, acetyl-CoA => acetate (M00579)
CAM (Crassulacean acid metabolism), light (M00169)
